Thiamine metabolism in Streptococcus pneumoniae GA41277
Subsystem of AGORA2 Streptococcus pneumoniae GA41277, a genome-scale metabolic model of Streptococcus pneumoniae GA41277, version 2.01. It holds 9 reactions and 11 genes.

1. tRNA uracil 4-sulfurtransferase
   Adenylyl-[ThiS protein] + S-sulfanylcysteine-[IscS protein] + NADPH ⇌ AMP + HS-[IscS protein] + NADP+ + Thiocarboxy-[ThiS protein]  (cytosol)
   Genes: 760808.3.855_15.peg

2. thiazole phosphate synthesis
   ATP + L-cysteine + 1-deoxy-D-xylulose 5-phosphate + L-tyrosine → 4-Hydroxy-benzyl alcohol + 4-Methyl-5-(2-phosphoethyl)-thiazole + L-alanine + AMP + CO2 + H2O + H+ + Diphosphate  (cytosol)
   Genes: unknown genes and SPAR67_RS08890 and unknown gene

3. thiamine-phosphate diphosphorylase, EC 2.5.1.3
   2-Methyl-4-amino-5-hydroxymethylpyrimidine diphosphate + 4-Methyl-5-(2-phosphoethyl)-thiazole + H+ → Diphosphate + Thiamin monophosphate  (cytosol)
   Genes: SPAR67_RS07100

4. Thiamine-phosphate diphosphorylase
   2-Methyl-4-amino-5-hydroxymethylpyrimidine diphosphate + 4-Methyl-5-[2-(phosphonooxy)ethyl]-1,3-thiazole-2-carboxylate + 2 H+ ⇌ CO2 + Diphosphate + Thiamin monophosphate  (cytosol)
   Genes: 760808.3.683_5.peg or 760808.3.684_5.peg or 760808.3.691_5.peg

5. Thiamin Pyrophosphokinase (Ec 2.7.6.2)
   ATP + Thiamin → AMP + H+ + Thiamine diphosphate  (cytosol)
   Genes: SPAR67_RS13280

6. thiaminase, EC 3.5.99.2
   H2O + Thiamin → 4-Amino-5-hydroxymethyl-2-methylpyrimidine + 4-Methyl-5-(2-hydroxyethyl)-thiazole + H+  (cytosol)
   Genes: SPAR67_RS07085

7. hydroxymethylpyrimidine kinase (ATP), EC 2.7.1.49
   4-Amino-5-hydroxymethyl-2-methylpyrimidine + ATP → 4-Amino-2-methyl-5-phosphomethylpyrimidine + ADP + H+  (cytosol)
   Genes: SPAR67_RS07105

8. phosphomethylpyrimidine kinase, EC 2.7.4.7
   4-Amino-2-methyl-5-phosphomethylpyrimidine + ATP → 2-Methyl-4-amino-5-hydroxymethylpyrimidine diphosphate + ADP  (cytosol)
   Genes: 760808.3.692_18.peg

9. hydroxyethylthiazole kinase, EC 2.7.1.50
   4-Methyl-5-(2-hydroxyethyl)-thiazole + ATP → 4-Methyl-5-(2-phosphoethyl)-thiazole + ADP + H+  (cytosol)
   Genes: SPAR67_RS07095

Genes: SPAR67_RS07095, SPAR67_RS07105, 760808.3.692_18.peg, 760808.3.855_15.peg, SPAR67_RS08890, SPAR67_RS13280, SPAR67_RS07085, SPAR67_RS07100, 760808.3.683_5.peg, 760808.3.684_5.peg, 760808.3.691_5.peg